A KEGG organism pathway
Organism: Tetrapisispora phaffii (Eukaryotes > Fungi > Ascomycetes > Saccharomycetes) (part 2 of 8)
The steps and any description are KEGG's general ones. This genome's genes are matched to them by orthology.

Reaction sequence 7
4) 5-(5-Phospho-D-ribosylaminoformimino)-1-(5-phosphoribosyl)-imidazole-4-carboxamide <=> N-(5'-Phospho-D-1'-ribulosylformimino)-5-amino-1-(5''-phospho-D-ribosyl)-4-imidazolecarboxamide (R04640, EC 5.3.1.16). Catalysed by phosphoribosylformimino-5-aminoimidazole carboxamide ribotide isomerase: TPHA0C04500 (TPHA_0C04500).
5) N-(5'-Phospho-D-1'-ribulosylformimino)-5-amino-1-(5''-phospho-D-ribosyl)-4-imidazolecarboxamide <=> D-erythro-1-(Imidazol-4-yl)glycerol 3-phosphate. N-(5'-Phospho-D-1'-ribulosylformimino)-5-amino-1-(5''-phospho-D-ribosyl)-4-imidazolecarboxamide + L-Glutamine <=> D-erythro-1-(Imidazol-4-yl)glycerol 3-phosphate + 1-(5'-Phosphoribosyl)-5-amino-4-imidazolecarboxamide + L-Glutamate (R04558, EC 4.3.2.10). Catalysed by imidazole glycerol-phosphate synthase: TPHA0J02100 (TPHA_0J02100).
6) D-erythro-1-(Imidazol-4-yl)glycerol 3-phosphate <=> 3-(Imidazol-4-yl)-2-oxopropyl phosphate. D-erythro-1-(Imidazol-4-yl)glycerol 3-phosphate <=> 3-(Imidazol-4-yl)-2-oxopropyl phosphate + H2O (R03457, EC 4.2.1.19). Catalysed by imidazoleglycerol-phosphate dehydratase: TPHA0A01070 (TPHA_0A01070).
7) 3-(Imidazol-4-yl)-2-oxopropyl phosphate <=> L-Histidinol phosphate. L-Histidinol phosphate + 2-Oxoglutarate <=> 3-(Imidazol-4-yl)-2-oxopropyl phosphate + L-Glutamate (R03243, EC 2.6.1.9). Catalysed by histidinol-phosphate aminotransferase: TPHA0F01260 (TPHA_0F01260).
8) L-Histidinol phosphate <=> L-Histidinol. L-Histidinol phosphate + H2O <=> L-Histidinol + Orthophosphate (R03013, EC 3.1.3.15). Catalysed by histidinol-phosphatase (PHP family): TPHA0A02170 (TPHA_0A02170).
9) L-Histidinol <=> L-Histidinal. L-Histidinol + NAD+ <=> L-Histidinal + NADH + H+ (R03012, EC 1.1.1.23). Catalysed by phosphoribosyl-ATP pyrophosphohydrolase / phosphoribosyl-AMP cyclohydrolase / histidinol dehydrogenase: TPHA0E03690.
10) L-Histidinal <=> L-Histidine. L-Histidinal + H2O + NAD+ <=> L-Histidine + NADH + H+ (R01163, EC 1.1.1.23). Catalysed by phosphoribosyl-ATP pyrophosphohydrolase / phosphoribosyl-AMP cyclohydrolase / histidinol dehydrogenase: TPHA0E03690.

Reaction sequence 8
1) 2-Oxoglutarate + Acetyl-CoA <=> (R)-2-Hydroxybutane-1,2,4-tricarboxylate. Acetyl-CoA + H2O + 2-Oxoglutarate <=> (R)-2-Hydroxybutane-1,2,4-tricarboxylate + CoA (R00271, EC 2.3.3.14). Catalysed by homocitrate synthase: TPHA0P00840 (TPHA_0P00840).
2) (R)-2-Hydroxybutane-1,2,4-tricarboxylate <=> (Z)-But-1-ene-1,2,4-tricarboxylate. (R)-2-Hydroxybutane-1,2,4-tricarboxylate <=> (Z)-But-1-ene-1,2,4-tricarboxylate + H2O (R03444, EC 4.2.1.-). Catalysed by homoaconitase: TPHA0D04460 (TPHA_0D04460).
3) (Z)-But-1-ene-1,2,4-tricarboxylate <=> Homoisocitrate. Homoisocitrate <=> (Z)-But-1-ene-1,2,4-tricarboxylate + H2O (R04371, EC 4.2.1.36). Catalysed by homoaconitate hydratase: TPHA0L01150 (TPHA_0L01150).
4) Homoisocitrate <=> 2-Oxoadipate. Homoisocitrate + NAD+ <=> 2-Oxoadipate + CO2 + NADH + H+ (R01934, EC 1.1.1.87). Catalysed by homoisocitrate dehydrogenase: TPHA0C03410 (TPHA_0C03410).
5) 2-Oxoadipate <=> L-2-Aminoadipate. L-2-Aminoadipate + 2-Oxoglutarate <=> 2-Oxoadipate + L-Glutamate (R01939, EC 2.6.1.39). Catalysed by aromatic amino acid aminotransferase I / 2-aminoadipate transaminase: TPHA0D03370 (TPHA_0D03370).
6) L-2-Aminoadipate <=> L-2-Aminoadipate adenylate. L-2-Aminoadipate + ATP <=> L-2-Aminoadipate adenylate + Diphosphate (R03098, EC 1.2.1.95). Catalysed by L-2-aminoadipate reductase: TPHA0A03520 (TPHA_0A03520).
7) L-2-Aminoadipate adenylate <=> alpha-Aminoadipoyl-S-acyl enzyme. L-2-Aminoadipate adenylate + Holo-Lys2 <=> alpha-Aminoadipoyl-S-acyl enzyme + AMP (R04863, EC 1.2.1.95). Catalysed by L-2-aminoadipate reductase: TPHA0A03520.
8) alpha-Aminoadipoyl-S-acyl enzyme <=> L-2-Aminoadipate 6-semialdehyde. alpha-Aminoadipoyl-S-acyl enzyme + NADPH + H+ <=> L-2-Aminoadipate 6-semialdehyde + Holo-Lys2 + NADP+ (R04390, EC 1.2.1.95). Catalysed by L-2-aminoadipate reductase: TPHA0A03520.
9) L-2-Aminoadipate 6-semialdehyde <=> N6-(L-1,3-Dicarboxypropyl)-L-lysine. N6-(L-1,3-Dicarboxypropyl)-L-lysine + NADP+ + H2O <=> L-Glutamate + L-2-Aminoadipate 6-semialdehyde + NADPH + H+ (R02315, EC 1.5.1.10). Catalysed by saccharopine dehydrogenase (NADP+, L-glutamate forming): TPHA0M02120 (TPHA_0M02120).
10) N6-(L-1,3-Dicarboxypropyl)-L-lysine <=> L-Lysine. N6-(L-1,3-Dicarboxypropyl)-L-lysine + NAD+ + H2O <=> L-Lysine + 2-Oxoglutarate + NADH + H+ (R00715, EC 1.5.1.7). Catalysed by saccharopine dehydrogenase (NAD+, L-lysine forming): TPHA0N01860 (TPHA_0N01860).

Reaction sequence 9 (genes listed for only part of it)
1) 5-Phospho-alpha-D-ribose 1-diphosphate + L-Glutamine <=> 5-Phosphoribosylamine. 5-Phosphoribosylamine + Diphosphate + L-Glutamate <=> L-Glutamine + 5-Phospho-alpha-D-ribose 1-diphosphate + H2O (R01072, EC 2.4.2.14). Catalysed by amidophosphoribosyltransferase: TPHA0A05550 (TPHA_0A05550).
2) 5-Phosphoribosylamine <=> 5'-Phosphoribosylglycinamide. ATP + 5-Phosphoribosylamine + Glycine <=> ADP + Orthophosphate + 5'-Phosphoribosylglycinamide (R04144, EC 6.3.4.13). Catalysed by phosphoribosylamine--glycine ligase / phosphoribosylformylglycinamidine cyclo-ligase: TPHA0N01260 (TPHA_0N01260).
3) 5'-Phosphoribosylglycinamide <=> 5'-Phosphoribosyl-N-formylglycinamide. 10-Formyltetrahydrofolate + 5'-Phosphoribosylglycinamide <=> Tetrahydrofolate + 5'-Phosphoribosyl-N-formylglycinamide (R04325, EC 2.1.2.2). Catalysed by phosphoribosylglycinamide formyltransferase: TPHA0J02960 (TPHA_0J02960).
4) 5'-Phosphoribosyl-N-formylglycinamide <=> 2-(Formamido)-N1-(5'-phosphoribosyl)acetamidine. ATP + 5'-Phosphoribosyl-N-formylglycinamide + L-Glutamine + H2O <=> ADP + Orthophosphate + 2-(Formamido)-N1-(5'-phosphoribosyl)acetamidine + L-Glutamate (R04463, EC 6.3.5.3). Catalysed by phosphoribosylformylglycinamidine synthase: TPHA0B00970 (TPHA_0B00970).
5) 2-(Formamido)-N1-(5'-phosphoribosyl)acetamidine <=> Aminoimidazole ribotide. ATP + 2-(Formamido)-N1-(5'-phosphoribosyl)acetamidine <=> ADP + Orthophosphate + Aminoimidazole ribotide (R04208, EC 6.3.3.1). Catalysed by phosphoribosylamine--glycine ligase / phosphoribosylformylglycinamidine cyclo-ligase: TPHA0N01260.
6) Aminoimidazole ribotide <=> 5-Carboxyamino-1-(5-phospho-D-ribosyl)imidazole. Reaction R07404. No gene is listed for this step.
7) 5-Carboxyamino-1-(5-phospho-D-ribosyl)imidazole <=> 1-(5-Phospho-D-ribosyl)-5-amino-4-imidazolecarboxylate. Reaction R07405. No gene is listed for this step.
- Alternative to steps 6-7: Aminoimidazole ribotide <=> 1-(5-Phospho-D-ribosyl)-5-amino-4-imidazolecarboxylate. 1-(5-Phospho-D-ribosyl)-5-amino-4-imidazolecarboxylate <=> Aminoimidazole ribotide + CO2 (R04209, EC 4.1.1.21). Catalysed by phosphoribosylaminoimidazole carboxylase: TPHA0J02670 (TPHA_0J02670).
8) 1-(5-Phospho-D-ribosyl)-5-amino-4-imidazolecarboxylate <=> 1-(5'-Phosphoribosyl)-5-amino-4-(N-succinocarboxamide)-imidazole. ATP + 1-(5-Phospho-D-ribosyl)-5-amino-4-imidazolecarboxylate + L-Aspartate <=> ADP + Orthophosphate + 1-(5'-Phosphoribosyl)-5-amino-4-(N-succinocarboxamide)-imidazole (R04591, EC 6.3.2.6). Catalysed by phosphoribosylaminoimidazole-succinocarboxamide synthase: TPHA0H00740 (TPHA_0H00740).
9) 1-(5'-Phosphoribosyl)-5-amino-4-(N-succinocarboxamide)-imidazole <=> 1-(5'-Phosphoribosyl)-5-amino-4-imidazolecarboxamide. 1-(5'-Phosphoribosyl)-5-amino-4-(N-succinocarboxamide)-imidazole <=> Fumarate + 1-(5'-Phosphoribosyl)-5-amino-4-imidazolecarboxamide (R04559, EC 4.3.2.2). Catalysed by adenylosuccinate lyase: TPHA0B01040 (TPHA_0B01040).
10) 1-(5'-Phosphoribosyl)-5-amino-4-imidazolecarboxamide <=> 1-(5'-Phosphoribosyl)-5-formamido-4-imidazolecarboxamide. 10-Formyltetrahydrofolate + 1-(5'-Phosphoribosyl)-5-amino-4-imidazolecarboxamide <=> Tetrahydrofolate + 1-(5'-Phosphoribosyl)-5-formamido-4-imidazolecarboxamide (R04560, EC 2.1.2.3). Catalysed by phosphoribosylaminoimidazolecarboxamide formyltransferase / IMP cyclohydrolase: TPHA0G02300 (TPHA_0G02300), TPHA0G02760 (TPHA_0G02760).
11) 1-(5'-Phosphoribosyl)-5-formamido-4-imidazolecarboxamide <=> IMP. IMP + H2O <=> 1-(5'-Phosphoribosyl)-5-formamido-4-imidazolecarboxamide (R01127, EC 3.5.4.10). Catalysed by phosphoribosylaminoimidazolecarboxamide formyltransferase / IMP cyclohydrolase: TPHA0G02300, TPHA0G02760.

Reaction sequence 10
1) alpha-D-Glucose <=> alpha-D-Glucose 6-phosphate. ATP + alpha-D-Glucose <=> ADP + alpha-D-Glucose 6-phosphate (R01786, EC 2.7.1.1). Catalysed by hexokinase: TPHA0B01640 (TPHA_0B01640), TPHA0B04850 (TPHA_0B04850), TPHA0E03770 (TPHA_0E03770), TPHA0G03730 (TPHA_0G03730).
2) alpha-D-Glucose 6-phosphate <=> D-Fructose 6-phosphate. Reaction R13199 (TPHA0L01710), as in step 9 of reaction sequence 5.
3) D-Fructose 6-phosphate <=> D-Fructose 1,6-bisphosphate. ATP + D-Fructose 6-phosphate <=> ADP + D-Fructose 1,6-bisphosphate (R00756, EC 2.7.1.11). Catalysed by 6-phosphofructokinase 1: TPHA0A05200 (TPHA_0A05200), TPHA0H02160 (TPHA_0H02160).
4) D-Fructose 1,6-bisphosphate <=> Glycerone phosphate + D-Glyceraldehyde 3-phosphate (R01068, EC 4.1.2.13). Catalysed by fructose-bisphosphate aldolase, class II: TPHA0C02720 (TPHA_0C02720), TPHA0N01360 (TPHA_0N01360).
5) Glycerone phosphate <=> D-Glyceraldehyde 3-phosphate. D-Glyceraldehyde 3-phosphate <=> Glycerone phosphate (R01015, EC 5.3.1.1). Catalysed by triosephosphate isomerase (TIM): TPHA0M01210 (TPHA_0M01210).
6) D-Glyceraldehyde 3-phosphate <=> 3-Phospho-D-glyceroyl phosphate. D-Glyceraldehyde 3-phosphate + Orthophosphate + NAD+ <=> 3-Phospho-D-glyceroyl phosphate + NADH + H+ (R01061, EC 1.2.1.12). Catalysed by glyceraldehyde 3-phosphate dehydrogenase (phosphorylating): TPHA0A04720 (TPHA_0A04720).
7) 3-Phospho-D-glyceroyl phosphate <=> 3-Phospho-D-glycerate. ATP + 3-Phospho-D-glycerate <=> ADP + 3-Phospho-D-glyceroyl phosphate (R01512, EC 2.7.2.3). Catalysed by phosphoglycerate kinase: TPHA0O00990 (TPHA_0O00990).
8) 3-Phospho-D-glycerate <=> 2-Phospho-D-glycerate. 2-Phospho-D-glycerate <=> 3-Phospho-D-glycerate (R01518, EC 5.4.2.11). Catalysed by 2,3-bisphosphoglycerate-dependent phosphoglycerate mutase: TPHA0E02380 (TPHA_0E02380), TPHA0P00600 (TPHA_0P00600).
9) 2-Phospho-D-glycerate <=> Phosphoenolpyruvate. 2-Phospho-D-glycerate <=> Phosphoenolpyruvate + H2O (R00658, EC 4.2.1.11). Catalysed by enolase 1/2/3: TPHA0H01210 (TPHA_0H01210).
10) Phosphoenolpyruvate <=> Pyruvate. ATP + Pyruvate <=> ADP + Phosphoenolpyruvate (R00200, EC 2.7.1.40). Catalysed by pyruvate kinase: TPHA0H02840 (TPHA_0H02840).

Reaction sequence 11
1) 1-Phosphatidyl-D-myo-inositol <=> (GlcNAc)1 (Ino-P)1. UDP-N-acetyl-D-glucosamine + 1-Phosphatidyl-D-myo-inositol <=> UDP + G00143 (R05916, EC 2.4.1.198). Catalysed by phosphatidylinositol N-acetylglucosaminyltransferase subunit A: TPHA0D01420 (TPHA_0D01420); phosphatidylinositol N-acetylglucosaminyltransferase subunit H: TPHA0C03350 (TPHA_0C03350); phosphatidylinositol N-acetylglucosaminyltransferase subunit C: TPHA0I01870 (TPHA_0I01870); phosphatidylinositol N-acetylglucosaminyltransferase subunit Q: TPHA0A04950 (TPHA_0A04950); phosphatidylinositol N-acetylglucosaminyltransferase subunit P: TPHA0D02480 (TPHA_0D02480); phosphatidylinositol N-acetylglucosaminyltransferase ERI1 subunit: TPHA0A01270 (TPHA_0A01270).
2) (GlcNAc)1 (Ino-P)1 <=> (GlcN)1 (Ino-P)1. G00143 + H2O <=> G00144 + Acetate (R05917, EC 3.5.1.89). Catalysed by N-acetylglucosaminylphosphatidylinositol deacetylase: TPHA0I00280 (TPHA_0I00280).
3) (GlcN)1 (Ino-P)1 <=> (GlcN)1 (Ino(acyl)-P)1. G00144 + Palmitoyl-CoA <=> G00145 + CoA (R05918, EC 2.3.-.-). Catalysed by glucosaminylphosphatidylinositol acyltransferase: TPHA0I00950 (TPHA_0I00950).
4) (GlcN)1 (Ino(acyl)-P)1 <=> (GlcN)1 (Ino(acyl)-P)1 (Man)1. Dolichyl phosphate D-mannose + G00145 <=> Dolichyl phosphate + G00146 (R05919, EC 2.4.1.-). Catalysed by GPI mannosyltransferase 1 subunit M: TPHA0A00190 (TPHA_0A00190); GPI mannosyltransferase 1 subunit X: TPHA0E03920 (TPHA_0E03920).
5) (GlcN)1 (Ino(acyl)-P)1 (Man)1 <=> (GlcN)1 (Ino(acyl)-P)1 (Man)2. G00146 + Dolichyl phosphate D-mannose <=> G13128 + Dolichyl phosphate (R12350, EC 2.4.1.-). Catalysed by GPI mannosyltransferase 2: TPHA0H00690 (TPHA_0H00690); GPI mannosyltransferase 2 subunit PGA1: TPHA0I01260 (TPHA_0I01260).
6) (GlcN)1 (Ino(acyl)-P)1 (Man)2 <=> (GlcN)1 (Ino(acyl)-P)1 (Man)2 (EtN)1 (P)1. G13128 + Phosphatidylethanolamine <=> G00148 + 1,2-Diacyl-sn-glycerol (R12351, EC 2.7.-.-). Catalysed by GPI ethanolamine phosphate transferase 1: TPHA0A02800 (TPHA_0A02800).
7) (GlcN)1 (Ino(acyl)-P)1 (Man)2 (EtN)1 (P)1 <=> (GlcN)1 (Ino(acyl)-P)1 (Man)3 (EtN)1 (P)1. Dolichyl phosphate D-mannose + G00148 <=> Dolichyl phosphate + G00149 (R05922, EC 2.4.1.-). Catalysed by GPI mannosyltransferase 3: TPHA0C04630 (TPHA_0C04630).
8) (GlcN)1 (Ino(acyl)-P)1 (Man)3 (EtN)1 (P)1 <=> (GlcN)1 (Ino(acyl)-P)1 (Man)3 (EtN)2 (P)2. Phosphatidylethanolamine + G00149 <=> 1,2-Diacyl-sn-glycerol + G13044 (R08107, EC 2.7.-.-). Catalysed by GPI ethanolamine phosphate transferase 2/3 subunit F: TPHA0E01310 (TPHA_0E01310); GPI ethanolamine phosphate transferase 3 subunit O: TPHA0F00310 (TPHA_0F00310), TPHA0K02180 (TPHA_0K02180).
9) (GlcN)1 (Ino(acyl)-P)1 (Man)3 (EtN)2 (P)2 <=> (GlcN)1 (Ino(acyl)-P)1 (Man)3 (EtN)3 (P)3. Phosphatidylethanolamine + G13044 <=> 1,2-Diacyl-sn-glycerol + G13152 (R12702, EC 2.7.-.-). Catalysed by GPI ethanolamine phosphate transferase 2/3 subunit F: TPHA0E01310; ethanolamine phosphate transferase 2 subunit G: TPHA0O01480 (TPHA_0O01480).

Reaction sequence 12
1) ADP <=> dADP. dADP + Thioredoxin disulfide + H2O <=> Thioredoxin + ADP (R02017, EC 1.17.4.1). Catalysed by ribonucleoside-diphosphate reductase subunit M1: TPHA0J00970 (TPHA_0J00970), TPHA0K00840 (TPHA_0K00840); ribonucleoside-diphosphate reductase subunit M2: TPHA0E03210 (TPHA_0E03210), TPHA0E03220 (TPHA_0E03220), TPHA0N00550 (TPHA_0N00550), TPHA0N00560 (TPHA_0N00560).
2) dADP <=> dATP. ATP + dADP <=> ADP + dATP (R01137, EC 2.7.4.6). Catalysed by nucleoside-diphosphate kinase: TPHA0C02550 (TPHA_0C02550).
3) New starting compound: GDP <=> dGDP. dGDP + Thioredoxin disulfide + H2O <=> GDP + Thioredoxin (R02019, EC 1.17.4.1). Catalysed by ribonucleoside-diphosphate reductase subunit M1: TPHA0J00970, TPHA0K00840; ribonucleoside-diphosphate reductase subunit M2: TPHA0E03210, TPHA0E03220, TPHA0N00550, TPHA0N00560.
4) dGDP <=> dGTP. ATP + dGDP <=> ADP + dGTP (R01857, EC 2.7.4.6). Catalysed by nucleoside-diphosphate kinase: TPHA0C02550.
5) New starting compound: CDP <=> dCDP. dCDP + Thioredoxin disulfide + H2O <=> Thioredoxin + CDP (R02024, EC 1.17.4.1). Catalysed by ribonucleoside-diphosphate reductase subunit M1: TPHA0J00970, TPHA0K00840; ribonucleoside-diphosphate reductase subunit M2: TPHA0E03210, TPHA0E03220, TPHA0N00550, TPHA0N00560.
6) dCDP <=> dCTP. ATP + dCDP <=> ADP + dCTP (R02326, EC 2.7.4.6). Catalysed by nucleoside-diphosphate kinase: TPHA0C02550.
7) New starting compound: UDP <=> dUDP. dUDP + Thioredoxin disulfide + H2O <=> Thioredoxin + UDP (R02018, EC 1.17.4.1). Catalysed by ribonucleoside-diphosphate reductase subunit M1: TPHA0J00970, TPHA0K00840; ribonucleoside-diphosphate reductase subunit M2: TPHA0E03210, TPHA0E03220, TPHA0N00550, TPHA0N00560.
8) dUDP <=> dUTP. ATP + dUDP <=> ADP + dUTP (R02331, EC 2.7.4.6). Catalysed by nucleoside-diphosphate kinase: TPHA0C02550.

Reaction sequence 13 (genes listed for only part of it)
1) L-Methionine <=> S-Adenosyl-L-methionine. Orthophosphate + Diphosphate + S-Adenosyl-L-methionine <=> ATP + L-Methionine + H2O (R00177, EC 2.5.1.6). Catalysed by S-adenosylmethionine synthetase: TPHA0B04690 (TPHA_0B04690).
2) S-Adenosyl-L-methionine <=> S-Adenosylmethioninamine. S-Adenosyl-L-methionine + H+ <=> S-Adenosylmethioninamine + CO2 (R00178, EC 4.1.1.50). Catalysed by S-adenosylmethionine decarboxylase: TPHA0G01060 (TPHA_0G01060).
3) S-Adenosylmethioninamine <=> 5'-Methylthioadenosine. S-Adenosylmethioninamine + Putrescine <=> 5'-Methylthioadenosine + Spermidine (R01920, EC 2.5.1.16). Catalysed by spermidine synthase: TPHA0A03550 (TPHA_0A03550).
4) 5'-Methylthioadenosine <=> 5-Methylthio-D-ribose. Reaction R01401. No gene is listed for this step.
5) 5-Methylthio-D-ribose <=> S-Methyl-5-thio-D-ribose 1-phosphate. Reaction R04143. No gene is listed for this step.
- Alternative to steps 4-5: 5'-Methylthioadenosine <=> S-Methyl-5-thio-D-ribose 1-phosphate. 5'-Methylthioadenosine + Orthophosphate <=> Adenine + S-Methyl-5-thio-D-ribose 1-phosphate (R01402, EC 2.4.2.28). Catalysed by 5'-methylthioadenosine phosphorylase: TPHA0E03050 (TPHA_0E03050).
6) S-Methyl-5-thio-D-ribose 1-phosphate <=> S-Methyl-5-thio-D-ribulose 1-phosphate (R04420, EC 5.3.1.23). Catalysed by methylthioribose-1-phosphate isomerase: TPHA0D03060 (TPHA_0D03060).
7) S-Methyl-5-thio-D-ribulose 1-phosphate <=> 2,3-Diketo-5-methylthiopentyl-1-phosphate. S-Methyl-5-thio-D-ribulose 1-phosphate <=> 2,3-Diketo-5-methylthiopentyl-1-phosphate + H2O (R07392, EC 4.2.1.109). Catalysed by methylthioribulose-1-phosphate dehydratase: TPHA0A04880 (TPHA_0A04880).
8) 2,3-Diketo-5-methylthiopentyl-1-phosphate <=> 2-Hydroxy-3-keto-5-methylthiopentenyl-1-phosphate. Reaction R07393. No gene is listed for this step.
9) 2-Hydroxy-3-keto-5-methylthiopentenyl-1-phosphate <=> 1,2-Dihydroxy-5-(methylthio)pent-1-en-3-one. Reaction R07394. No gene is listed for this step.
- Alternative to steps 8-9: 2,3-Diketo-5-methylthiopentyl-1-phosphate <=> 1,2-Dihydroxy-5-(methylthio)pent-1-en-3-one. 2,3-Diketo-5-methylthiopentyl-1-phosphate + H2O <=> 1,2-Dihydroxy-5-(methylthio)pent-1-en-3-one + Orthophosphate (R07395, EC 3.1.3.77). Catalysed by enolase-phosphatase E1: TPHA0F03320 (TPHA_0F03320).
10) 1,2-Dihydroxy-5-(methylthio)pent-1-en-3-one <=> 4-Methylthio-2-oxobutanoic acid. 1,2-Dihydroxy-5-(methylthio)pent-1-en-3-one + Oxygen <=> 4-Methylthio-2-oxobutanoic acid + Formate (R07364, EC 1.13.11.54). Catalysed by 1,2-dihydroxy-3-keto-5-methylthiopentene dioxygenase: TPHA0H02500 (TPHA_0H02500).
11) 4-Methylthio-2-oxobutanoic acid => L-Methionine. Reaction R07396 or R12507. No gene is listed for this step.

Reaction sequence 14
1) Oxaloacetate <=> Phosphoenolpyruvate. ATP + Oxaloacetate <=> ADP + Phosphoenolpyruvate + CO2 (R00341, EC 4.1.1.49). Catalysed by phosphoenolpyruvate carboxykinase (ATP): TPHA0E00170 (TPHA_0E00170).
2) Phosphoenolpyruvate <=> 2-Phospho-D-glycerate. Reaction R00658 (TPHA0H01210), as in step 9 of reaction sequence 10.
3) 2-Phospho-D-glycerate <=> 3-Phospho-D-glycerate. Reaction R01518 (TPHA0E02380, TPHA0P00600), as in step 8 of reaction sequence 10.
4) 3-Phospho-D-glycerate <=> 3-Phospho-D-glyceroyl phosphate. Reaction R01512 (TPHA0O00990), as in step 7 of reaction sequence 10.
5) 3-Phospho-D-glyceroyl phosphate <=> D-Glyceraldehyde 3-phosphate. Reaction R01061 (TPHA0A04720), as in step 6 of reaction sequence 10.
6) D-Glyceraldehyde 3-phosphate <=> Glycerone phosphate. Reaction R01015 (TPHA0M01210), as in step 5 of reaction sequence 10.
7) Glycerone phosphate + D-Glyceraldehyde 3-phosphate <=> D-Fructose 1,6-bisphosphate. Reaction R01068 (TPHA0C02720, TPHA0N01360), as in step 4 of reaction sequence 10.
8) D-Fructose 1,6-bisphosphate <=> D-Fructose 6-phosphate. D-Fructose 1,6-bisphosphate + H2O <=> D-Fructose 6-phosphate + Orthophosphate (R00762, EC 3.1.3.11). Catalysed by fructose-1,6-bisphosphatase I: TPHA0B00900 (TPHA_0B00900).

Reaction sequence 15
1) Glycine <=> 5-Aminolevulinate. Succinyl-CoA + Glycine <=> 5-Aminolevulinate + CoA + CO2 (R00830, EC 2.3.1.37). Catalysed by 5-aminolevulinate synthase: TPHA0L01140 (TPHA_0L01140).
2) 5-Aminolevulinate <=> Porphobilinogen. 2 5-Aminolevulinate <=> Porphobilinogen + 2 H2O (R00036, EC 4.2.1.24). Catalysed by porphobilinogen synthase: TPHA0C03980 (TPHA_0C03980).
3) Porphobilinogen <=> Hydroxymethylbilane. 4 Porphobilinogen + H2O <=> Hydroxymethylbilane + 4 Ammonia (R00084, EC 2.5.1.61). Catalysed by hydroxymethylbilane synthase: TPHA0L01160 (TPHA_0L01160).
4) Hydroxymethylbilane <=> Uroporphyrinogen III. Hydroxymethylbilane <=> Uroporphyrinogen III + H2O (R03165, EC 4.2.1.75). Catalysed by uroporphyrinogen-III synthase: TPHA0G00600 (TPHA_0G00600).
5) Uroporphyrinogen III <=> Coproporphyrinogen III. Uroporphyrinogen III <=> Coproporphyrinogen III + 4 CO2 (R03197, EC 4.1.1.37). Catalysed by uroporphyrinogen decarboxylase: TPHA0M01240 (TPHA_0M01240).
6) Coproporphyrinogen III <=> Protoporphyrinogen IX. Coproporphyrinogen III + Oxygen <=> Protoporphyrinogen IX + 2 CO2 + 2 H2O (R03220, EC 1.3.3.3). Catalysed by coproporphyrinogen III oxidase: TPHA0A03970 (TPHA_0A03970).
7) Protoporphyrinogen IX <=> Protoporphyrin. Protoporphyrinogen IX + 3 Oxygen <=> Protoporphyrin + 3 Hydrogen peroxide (R03222, EC 1.3.3.4). Catalysed by protoporphyrinogen/coproporphyrinogen III oxidase: TPHA0C04340 (TPHA_0C04340).
8) Protoporphyrin <=> Heme. Protoporphyrin + Fe2+ <=> Heme + 2 H+ (R00310, EC 4.98.1.1). Catalysed by protoporphyrin/coproporphyrin ferrochelatase: TPHA0K01180 (TPHA_0K01180).

Reaction sequence 16 (genes listed for only part of it)
1) GTP <=> 2,5-Diamino-6-(5-phospho-D-ribosylamino)pyrimidin-4(3H)-one. GTP + 4 H2O <=> Formate + 2,5-Diamino-6-(5-phospho-D-ribosylamino)pyrimidin-4(3H)-one + 2 Orthophosphate (R00425, EC 3.5.4.25). Catalysed by GTP cyclohydrolase II: TPHA0M01380 (TPHA_0M01380).
2) 2,5-Diamino-6-(5-phospho-D-ribosylamino)pyrimidin-4(3H)-one => 2,5-Diamino-6-(5-phospho-D-ribitylamino)pyrimidin-4(3H)-one. 2,5-Diamino-6-(5-phospho-D-ribosylamino)pyrimidin-4(3H)-one + NADH + H+ <=> 2,5-Diamino-6-(5-phospho-D-ribitylamino)pyrimidin-4(3H)-one + NAD+ (R09375, EC 1.1.1.302). Catalysed by 2,5-diamino-6-(ribosylamino)-4(3H)-pyrimidinone 5'-phosphate reductase: TPHA0A00760 (TPHA_0A00760). Alternatively: 2,5-Diamino-6-(5-phospho-D-ribosylamino)pyrimidin-4(3H)-one + NADPH + H+ <=> 2,5-Diamino-6-(5-phospho-D-ribitylamino)pyrimidin-4(3H)-one + NADP+ (R09376, EC 1.1.1.302). Catalysed by 2,5-diamino-6-(ribosylamino)-4(3H)-pyrimidinone 5'-phosphate reductase: TPHA0A00760.
3) 2,5-Diamino-6-(5-phospho-D-ribitylamino)pyrimidin-4(3H)-one <=> 5-Amino-6-(5'-phospho-D-ribitylamino)uracil. 2,5-Diamino-6-(5-phospho-D-ribitylamino)pyrimidin-4(3H)-one + H2O <=> 5-Amino-6-(5'-phospho-D-ribitylamino)uracil + Ammonia (R09377). Catalysed by tRNA pseudouridine32 synthase / 2,5-diamino-6-(5-phospho-D-ribitylamino)-pyrimidin-4(3H)-one deaminase: TPHA0M00360 (TPHA_0M00360).
4) 5-Amino-6-(5'-phospho-D-ribitylamino)uracil <=> 5-Amino-6-(1-D-ribitylamino)uracil. Reaction R07280. No gene is listed for this step.
5) New starting compound: D-Ribulose 5-phosphate <=> L-3,4-Dihydroxybutan-2-one 4-phosphate. D-Ribulose 5-phosphate <=> L-3,4-Dihydroxybutan-2-one 4-phosphate + Formate (R07281, EC 4.1.99.12). Catalysed by 3,4-dihydroxy 2-butanone 4-phosphate synthase: TPHA0P01020 (TPHA_0P01020).
6) 5-Amino-6-(1-D-ribitylamino)uracil + L-3,4-Dihydroxybutan-2-one 4-phosphate <=> 6,7-Dimethyl-8-(D-ribityl)lumazine. 5-Amino-6-(1-D-ribitylamino)uracil + L-3,4-Dihydroxybutan-2-one 4-phosphate <=> 6,7-Dimethyl-8-(D-ribityl)lumazine + 2 H2O + Orthophosphate (R04457, EC 2.5.1.78). Catalysed by 6,7-dimethyl-8-ribityllumazine synthase: TPHA0A00290 (TPHA_0A00290).
7) 6,7-Dimethyl-8-(D-ribityl)lumazine <=> Riboflavin. 2 6,7-Dimethyl-8-(D-ribityl)lumazine <=> Riboflavin + 5-Amino-6-(1-D-ribitylamino)uracil (R00066, EC 2.5.1.9). Catalysed by riboflavin synthase: TPHA0C01470 (TPHA_0C01470).
8) Riboflavin <=> FMN. ATP + Riboflavin <=> ADP + FMN (R00549, EC 2.7.1.26). Catalysed by riboflavin kinase: TPHA0C01940 (TPHA_0C01940).
9) FMN <=> FAD. ATP + FMN <=> Diphosphate + FAD (R00161, EC 2.7.7.2). Catalysed by FAD synthetase: TPHA0A00860 (TPHA_0A00860), TPHA0M00440 (TPHA_0M00440).

Reaction sequence 17
1) L-Tryptophan <=> L-Formylkynurenine. L-Tryptophan + Oxygen <=> L-Formylkynurenine (R00678, EC 1.13.11.52). Catalysed by indoleamine 2,3-dioxygenase: TPHA0B01500 (TPHA_0B01500).
2) L-Formylkynurenine <=> L-Kynurenine. L-Formylkynurenine + H2O <=> Formate + L-Kynurenine (R01959, EC 3.5.1.9). Catalysed by kynurenine formamidase: TPHA0D02390 (TPHA_0D02390).
3) L-Kynurenine <=> 3-Hydroxy-L-kynurenine. L-Kynurenine + Oxygen + NADPH + H+ <=> 3-Hydroxy-L-kynurenine + NADP+ + H2O (R01960, EC 1.14.13.9). Catalysed by kynurenine 3-monooxygenase: TPHA0K00610 (TPHA_0K00610).
4) 3-Hydroxy-L-kynurenine <=> 3-Hydroxyanthranilate. 3-Hydroxy-L-kynurenine + H2O <=> 3-Hydroxyanthranilate + L-Alanine (R02668, EC 3.7.1.3). Catalysed by kynureninase: TPHA0L01030 (TPHA_0L01030).
5) 3-Hydroxyanthranilate <=> 2-Amino-3-carboxymuconate semialdehyde. 3-Hydroxyanthranilate + Oxygen <=> 2-Amino-3-carboxymuconate semialdehyde (R02665, EC 1.13.11.6). Catalysed by 3-hydroxyanthranilate 3,4-dioxygenase: TPHA0A04890 (TPHA_0A04890).
6) 2-Amino-3-carboxymuconate semialdehyde <=> Quinolinate. Quinolinate + H2O <=> 2-Amino-3-carboxymuconate semialdehyde (R04293). Non-enzymatic.
7) Quinolinate <=> Nicotinate D-ribonucleotide. Nicotinate D-ribonucleotide + Diphosphate + CO2 <=> Quinolinate + 5-Phospho-alpha-D-ribose 1-diphosphate (R03348, EC 2.4.2.19). Catalysed by nicotinate-nucleotide pyrophosphorylase (carboxylating): TPHA0G03620 (TPHA_0G03620).
8) Nicotinate D-ribonucleotide <=> Deamino-NAD+. ATP + Nicotinate D-ribonucleotide <=> Diphosphate + Deamino-NAD+ (R03005, EC 2.7.7.1, 2.7.7.18). Catalysed by nicotinamide mononucleotide adenylyltransferase: TPHA0F00880 (TPHA_0F00880); nicotinamide-nucleotide adenylyltransferase: TPHA0E03820 (TPHA_0E03820).
9) Deamino-NAD+ <=> NAD+. ATP + Deamino-NAD+ + L-Glutamine + H2O <=> AMP + Diphosphate + NAD+ + L-Glutamate (R00257, EC 6.3.5.1). Catalysed by NAD+ synthase (glutamine-hydrolysing): TPHA0D02100 (TPHA_0D02100).

Reaction sequence 18
1) Phosphoenolpyruvate + D-Erythrose 4-phosphate <=> 2-Dehydro-3-deoxy-D-arabino-heptonate 7-phosphate. Phosphoenolpyruvate + D-Erythrose 4-phosphate + H2O <=> 2-Dehydro-3-deoxy-D-arabino-heptonate 7-phosphate + Orthophosphate (R01826, EC 2.5.1.54). Catalysed by 3-deoxy-7-phosphoheptulonate synthase: TPHA0B02560 (TPHA_0B02560), TPHA0M01070 (TPHA_0M01070).
2) 2-Dehydro-3-deoxy-D-arabino-heptonate 7-phosphate <=> 3-Dehydroquinate. 2-Dehydro-3-deoxy-D-arabino-heptonate 7-phosphate <=> 3-Dehydroquinate + Orthophosphate (R03083, EC 4.2.3.4). Catalysed by pentafunctional AROM polypeptide: TPHA0C01060 (TPHA_0C01060).
3) 3-Dehydroquinate <=> 3-Dehydroshikimate. 3-Dehydroquinate <=> 3-Dehydroshikimate + H2O (R03084, EC 4.2.1.10). Catalysed by pentafunctional AROM polypeptide: TPHA0C01060.
4) 3-Dehydroshikimate <=> Shikimate. Shikimate + NADP+ <=> 3-Dehydroshikimate + NADPH + H+ (R02413, EC 1.1.1.25). Catalysed by pentafunctional AROM polypeptide: TPHA0C01060.
5) Shikimate <=> Shikimate 3-phosphate. ATP + Shikimate <=> ADP + Shikimate 3-phosphate (R02412, EC 2.7.1.71). Catalysed by pentafunctional AROM polypeptide: TPHA0C01060.
6) Shikimate 3-phosphate <=> 5-O-(1-Carboxyvinyl)-3-phosphoshikimate. Phosphoenolpyruvate + Shikimate 3-phosphate <=> Orthophosphate + 5-O-(1-Carboxyvinyl)-3-phosphoshikimate (R03460, EC 2.5.1.19). Catalysed by pentafunctional AROM polypeptide: TPHA0C01060.
7) 5-O-(1-Carboxyvinyl)-3-phosphoshikimate <=> Chorismate. 5-O-(1-Carboxyvinyl)-3-phosphoshikimate <=> Chorismate + Orthophosphate (R01714, EC 4.2.3.5). Catalysed by chorismate synthase: TPHA0C03560 (TPHA_0C03560).

Reaction sequence 19
1) 4-Hydroxybenzoate + all-trans-Polyprenyl diphosphate <=> 4-Hydroxy-3-polyprenylbenzoate. all-trans-Polyprenyl diphosphate + 4-Hydroxybenzoate <=> 4-Hydroxy-3-polyprenylbenzoate + Diphosphate (R05000, EC 2.5.1.39). Catalysed by 4-hydroxybenzoate polyprenyltransferase: TPHA0M01980 (TPHA_0M01980).
2) 4-Hydroxy-3-polyprenylbenzoate <=> 3,4-Dihydroxy-5-polyprenylbenzoate. 4-Hydroxy-3-polyprenylbenzoate + 2 Reduced [2Fe-2S] ferredoxin + Oxygen + 2 H+ <=> 3,4-Dihydroxy-5-polyprenylbenzoate + 2 Oxidized [2Fe-2S] ferredoxin + H2O (R08770, EC 1.14.15.45). Catalysed by 4-hydroxy-3-polyprenylbenzoate 5-hydroxylase / 2-methoxy-6-polyprenylphenol 4-hydroxylase: TPHA0B04290 (TPHA_0B04290).
3) 3,4-Dihydroxy-5-polyprenylbenzoate <=> 3-Methoxy-4-hydroxy-5-polyprenylbenzoate. 3,4-Dihydroxy-5-polyprenylbenzoate + S-Adenosyl-L-methionine <=> 3-Methoxy-4-hydroxy-5-polyprenylbenzoate + S-Adenosyl-L-homocysteine (R08771, EC 2.1.1.114). Catalysed by polyprenyldihydroxybenzoate methyltransferase / 3-demethylubiquinol 3-O-methyltransferase: TPHA0A00670 (TPHA_0A00670).

The pathway described above: Metabolic pathways - Tetrapisispora phaffii
KEGG pathway tpf01100
